D-Alanine metabolism in Prosthecochloris aestuarii (strain DSM 271 / SK 413)
Subsystem of Path2Models BMID000000140547, a genome-scale metabolic model of Prosthecochloris aestuarii (strain DSM 271 / SK 413). It holds 2 reactions and 4 genes.
The model assigns no subsystems; reactions are grouped by the KEGG pathway of their KEGG reaction, so a group may be only a fragment of its pathway. Arrows are two-way because the pipeline did not curate directions.

reaction | equation | compartment | EC | gene rule | PMID
D-alanine:D-alanine ligase (ADP-forming) | H(+) + D-alanyl-D-alanine + ADP + phosphate <=> 2 D-alanine zwitterion + ATP | intracellular | 6.3.2.4 | Paes_1480 or MetaCyc_GHUT_1523_MONOMER | -
alanine racemase | D-alanine zwitterion <=> L-alanine zwitterion | intracellular | 5.1.1.1 | Paes_1946 or MetaCyc_GHUT_1994_MONOMER | -

Genes: Paes_1480, MetaCyc_GHUT_1523_MONOMER, Paes_1946, MetaCyc_GHUT_1994_MONOMER